38323.36 (emmamglass/PATHGENN): Peptidoglycan biosynthesis
Organism: Bartonella henselae
6 reactions and 8 genes.
The model file names no subsystems; reactions are grouped by the subsystem or pathway that their identifiers have in BiGG, VMH, KEGG or MetaCyc, so a group may be only a fragment of its pathway.
Identifiers like net:Neut_0908 are KEGG genes, often of other species, which seem to stand in for this genome's matching genes.

1. Udp-N-Acetylmuramoyl-L-Alanyl-D-Glutamyl-L-Lysine:Alanyl-D-Alanine Ligase (Adp-Forming), EC 6.3.2.10
   UDP-N-acetylmuramoyl-L-alanyl-D-glutamyl-L-lysine + ATP + Ala-Ala <-> UDP-N-acetylmuramoyl-L-alanyl-D-glutamyl-L-lysyl-D-alanyl-D-alanine + ADP + Phosphate + H+  (cytosol)
   Genes: net:Neut_0908 or halk:CUU95_12670 or hmo:HM1_1592 or bhe:BH11280

2. Undecaprenyl-diphosphate phosphohydrolase, EC 3.6.1.27
   Bactoprenyl diphosphate + H2O -> Phosphate + 2 H+ + Undecaprenylphosphate  (cytosol)
   Genes: cari:FNU76_10650 or bhe:BH05330

3. Udpmurac(Oyl-L-Ala-D-Gamma-Glu-L-Lys-D-Ala-D-Ala):Undecaprenyl-Phosphate Phospho-N-Acetylmuramoyl-Pentapeptide-Transferase, EC 2.7.8.13
   Undecaprenylphosphate + UDPMurAc(oyl-L-Ala-D-gamma-Glu-L-Lys-D-Ala-D-Ala) <-> MurAc(oyl-L-Ala-D-gamma-Glu-L-Lys-D-Ala-D-Ala)-diphospho- undecaprenol + UMP  (cytosol)
   Genes: bhn:PRJBM_01089

4. Udp-N-Acetylmuramoyl-L-Alanyl-Gamma-D-Glutamyl-Meso-2,6-Diaminopimeloyl-D-Alanyl-D-Alanine:Undecaprenyl-Phosphate Phospho-N-Acetylmuramoyl-Pentapeptide-Transferase, EC 2.7.8.13
   UDP-N-acetylmuramoyl-L-alanyl-D-glutamyl-6-carboxy-L-lysyl-D-alanyl- D-alanine + Undecaprenylphosphate <-> Undecaprenyl-diphospho-N-acetylmuramoyl-L-alanyl-D-glutamyl-meso-2-6-diaminopimeloyl-D-alanyl-D-alanine + UMP  (cytosol)
   Genes: bhn:PRJBM_01089

5. Udp-N-Acetyl-D-Glucosamine:Undecaprenyl-Diphospho-N-Acetylmuramoyl-L-Alanyl-Gamma-D-Glutamyl-Meso-2,6-Diaminopimeloyl-D-Alanyl-D-Alanine 4-Beta-N-Acetylglucosaminlytransferase, EC 2.4.1.227
   UDP-N-acetylglucosamine + Undecaprenyl-diphospho-N-acetylmuramoyl-L-alanyl-D-glutamyl-meso-2-6-diaminopimeloyl-D-alanyl-D-alanine <-> Undecaprenyl-diphospho-N-acetylmuramoyl--N-acetylglucosamine-L-ala-D-glu-meso-2-6-diaminopimeloyl-D-ala-D-ala + UDP  (cytosol)
   Genes: bhe:BH11240

6. Udp-N-Acetyl-D-Glucosamine:N-Acetyl-Alpha-D-Muramyl(Oyl-L-Ala-Gamma-D-Glu-L-Lys-D-Ala-D-Ala)-Diphosphoundecaprenol 4-Beta-N-Acetylglucosaminlytransferase, EC 2.4.1.227
   UDP-N-acetylglucosamine + MurAc(oyl-L-Ala-D-gamma-Glu-L-Lys-D-Ala-D-Ala)-diphospho- undecaprenol <-> Undecaprenyl-diphospho-N-acetylmuramoyl-(N-acetylglucosamine)-L-alanyl-gamma-D-glutamyl-L-lysyl-D-alanyl-D-alanine + UDP  (cytosol)
   Genes: bhe:BH11240